Pathway: Cobalamin transport and metabolism - Nostoc sp. UHCC 0870
KEGG pathway nosc04980
Organism: Nostoc sp. UHCC 0870 (Prokaryotes > Bacteria > Cyanobacteriota > Nostoc)
Genes are placed on KEGG's reference pathway by orthology. The organism may not use every step.
Only part of this genome's gene assignments is listed here.
Class: Organismal Systems > Digestive system

Genes
* metH (L6494_13670): 5-methyltetrahydrofolate--homocysteine methyltransferase [K00548; EC 2.1.1.13]
